Vancomycin resistance - Buchnera aphidicola G002 (Myzus persicae)
KEGG pathway bapg01502
Organism: Buchnera aphidicola G002 (Myzus persicae) (Prokaryotes > Bacteria > Enterobacteria > Buchnera)
Derived from the reference map by orthology, which does not show that the pathway is active here.
Class: Human Diseases > Drug resistance: antimicrobial

## Genes
* ddlb (BUMPG002_CDS00381): Ddlb [K01921; EC 6.3.2.4]
* murf (BUMPG002_CDS00375): Murf [K01929; EC 6.3.2.10]
* mray (BUMPG002_CDS00376): Mray [K01000; EC 2.7.8.13]
* murg (BUMPG002_CDS00379): Murg [K02563; EC 2.4.1.227]
